One subsystem of agita_genomic (mishakula-group/Dechloromonas_agitata_GSM), a genome-scale metabolic model of an organism or community that the file does not name: 10 reactions and 5 genes.
The model file names no subsystems; reactions are grouped by the subsystem or pathway that their identifiers have in BiGG, VMH, KEGG or MetaCyc, so a group may be only a fragment of its pathway.

1. 8-[(1R,2R)-3-oxo-2-{(Z)-pent-2-enyl}cyclopentyl]octanoate:NADP+ 4-oxidoreductase, EC 1.3.1.42
   OPC-80 [agitata_c] + NADP0 [agitata_c] + 0.01 agitata_rxn02441_agitata_c0_agitata_c upper bound [fraction_reaction] <=> 12-OPDA0 [agitata_c] + H+0 [agitata_c] + NADPH0 [agitata_c] + 0.01 agitata_rxn02441_agitata_c0_agitata_c lower bound [fraction_reaction]
   Genes: agitata_NZ_KI912532_1_2255717_2256799 or agitata_NZ_KI912532_1_277627_278709

2. R07890, EC 1.1.1.35
   3-Hydroxy-OPC8-CoA0 [agitata_c] + NAD0 [agitata_c] + 0.01 agitata_rxn07680_agitata_c0_agitata_c upper bound [fraction_reaction] <=> 3-Oxo-OPC8-CoA0 [agitata_c] + H+0 [agitata_c] + NADH0 [agitata_c] + 0.01 agitata_rxn07680_agitata_c0_agitata_c lower bound [fraction_reaction]
   Genes: agitata_NZ_KI912532_1_2270363_2272231

3. R07891, EC 2.3.1.16
   Acetyl-CoA0 [agitata_c] + OPC6-CoA0 [agitata_c] + 0.01 agitata_rxn07681_agitata_c0_agitata_c upper bound [fraction_reaction] <=> CoA0 [agitata_c] + 3-Oxo-OPC8-CoA0 [agitata_c] + 0.01 agitata_rxn07681_agitata_c0_agitata_c lower bound [fraction_reaction]
   Genes: agitata_NZ_KI912532_1_2268105_2269373

4. R07895, EC 2.3.1.16
   Acetyl-CoA0 [agitata_c] + OPC4-CoA0 [agitata_c] + 0.01 agitata_rxn07685_agitata_c0_agitata_c upper bound [fraction_reaction] <=> CoA0 [agitata_c] + 3-Oxo-OPC6-CoA0 [agitata_c] + 0.01 agitata_rxn07685_agitata_c0_agitata_c lower bound [fraction_reaction]
   Genes: agitata_NZ_KI912532_1_2268105_2269373

5. R07899, EC 2.3.1.16
   Acetyl-CoA0 [agitata_c] + (+)-7-Isojasmonic acid CoA0 [agitata_c] + 0.01 agitata_rxn07689_agitata_c0_agitata_c upper bound [fraction_reaction] <=> CoA0 [agitata_c] + 3-Oxo-OPC4-CoA0 [agitata_c] + 0.01 agitata_rxn07689_agitata_c0_agitata_c lower bound [fraction_reaction]
   Genes: agitata_NZ_KI912532_1_2268105_2269373

6. R07898, EC 1.1.1.35
   3-Hydroxy-OPC4-CoA0 [agitata_c] + NAD0 [agitata_c] + 0.01 agitata_rxn07688_agitata_c0_agitata_c upper bound [fraction_reaction] <=> 3-Oxo-OPC4-CoA0 [agitata_c] + H+0 [agitata_c] + NADH0 [agitata_c] + 0.01 agitata_rxn07688_agitata_c0_agitata_c lower bound [fraction_reaction]
   Genes: agitata_NZ_KI912532_1_2270363_2272231

7. R07894, EC 1.1.1.35
   3-Hydroxy-OPC6-CoA0 [agitata_c] + NAD0 [agitata_c] + 0.01 agitata_rxn07684_agitata_c0_agitata_c upper bound [fraction_reaction] <=> 3-Oxo-OPC6-CoA0 [agitata_c] + H+0 [agitata_c] + NADH0 [agitata_c] + 0.01 agitata_rxn07684_agitata_c0_agitata_c lower bound [fraction_reaction]
   Genes: agitata_NZ_KI912532_1_2270363_2272231

8. R07889, EC 4.2.1.17
   3-Hydroxy-OPC8-CoA0 [agitata_c] + 0.01 agitata_rxn07679_agitata_c0_agitata_c upper bound [fraction_reaction] <=> trans-2-Enoyl-OPC8-CoA0 [agitata_c] + H2O0 [agitata_c] + 0.01 agitata_rxn07679_agitata_c0_agitata_c lower bound [fraction_reaction]
   Genes: agitata_NZ_KI912532_1_2270378_2272243

9. R07893, EC 4.2.1.17
   3-Hydroxy-OPC6-CoA0 [agitata_c] + 0.01 agitata_rxn07683_agitata_c0_agitata_c upper bound [fraction_reaction] <=> trans-2-Enoyl-OPC6-CoA0 [agitata_c] + H2O0 [agitata_c] + 0.01 agitata_rxn07683_agitata_c0_agitata_c lower bound [fraction_reaction]
   Genes: agitata_NZ_KI912532_1_2270378_2272243

10. R07897, EC 4.2.1.17
   3-Hydroxy-OPC4-CoA0 [agitata_c] + 0.01 agitata_rxn07687_agitata_c0_agitata_c upper bound [fraction_reaction] <=> trans-2-Enoyl-OPC4-CoA0 [agitata_c] + H2O0 [agitata_c] + 0.01 agitata_rxn07687_agitata_c0_agitata_c lower bound [fraction_reaction]
   Genes: agitata_NZ_KI912532_1_2270378_2272243

Genes: agitata_NZ_KI912532_1_2255717_2256799, agitata_NZ_KI912532_1_277627_278709, agitata_NZ_KI912532_1_2270378_2272243, agitata_NZ_KI912532_1_2270363_2272231, agitata_NZ_KI912532_1_2268105_2269373

Subsystem: alpha-Linolenic acid metabolism